Pathway: Nitrogen cycle - Capnocytophaga sp. H4358
KEGG pathway caph01310
Organism: Capnocytophaga sp. H4358 (Prokaryotes > Bacteria > Bacteroidota > Capnocytophaga)
The steps and any description are KEGG's general ones. This genome's genes are matched to them by orthology.
Class: Pathway map

Reactions:
* Nitrite => Ammonia. Ammonia + 2 H2O + 6 Ferricytochrome c <=> Nitrite + 6 Ferrocytochrome c + 6 H+ (R05712, EC 1.7.2.2). Catalysed by nitrite reductase (cytochrome c-552): CGC49_05605; cytochrome c nitrite reductase small subunit: nrfH (CGC49_05610).
